One subsystem of Model Exported from COBRA Toolbox (emilpaulitz/PCM), a genome-scale metabolic model of an organism or community that the file does not name: 3 reactions and 3 genes.

reaction | equation | compartment | EC | gene rule | PMID
L-arogenate:NADP+ oxidoreductase | NADP+ + Arogenate -> NADPH + CO2, carbon dioxide + L-Tyrosine | chloroplast | 1.3.1.78 | LOC121974571 | -
Chorismate pyruvatemutase | Chorismate <-> Prephenate | chloroplast | 5.4.99.5 | - | -
L-arogenate:2-oxoglutarate aminotransferase | Oxaloacetate + Arogenate <-> Aspartate + Prephenate | chloroplast | 2.6.1.57, 2.6.1.78 | LOC121980881 or LOC121984758 | -

Subsystem: MetaCyc:L-tyrosine biosynthesis II